One subsystem of The Consensus Genome-Scale Metabolic Model of Yeast (hongzhonglu/digital_cell_course), a genome-scale metabolic model of Saccharomyces cerevisiae S288C: 4 reactions and 3 genes.

1. itaconate-CoA ligase (ADP-forming), EC 6.2.1.5
   ATP + CoA + itaconate <=> ADP + itaconyl-CoA + phosphate  (mitochondrion)
   Genes: LSC2 [YGR244C] and LSC1 [YOR142W]
   Evidence: PMID 9874242
   KEGG R02404; MetaNetX MNXR100884

2. spontaneous cis-aconitate(3-) to trans-aconitate
   cis-aconitate <=> trans-aconitate  (mitochondrion)
   Evidence: PMID 11329290
   KEGG R02244; MetaNetX MNXR95382

3. spontaneous cis-aconitate(3-) to trans-aconitate
   cis-aconitate <=> trans-aconitate  (cytoplasm)
   Evidence: PMID 11329290
   KEGG R02244; MetaNetX MNXR95382

4. 4-hydroxy-4-methyl-2-oxoglutarate pyruvate-lyase (pyruvate-forming), EC 4.1.3.17, 4.1.1.3
   4-hydroxy-4-methyl-2-oxoglutarate <=> 2 pyruvate  (cytoplasm)
   Genes: YER010C
   KEGG R00008; MetaNetX MNXR106336
   Note: added after new annotation (PR #142)

Genes: LSC2, LSC1, YER010C

Subsystem: C5-branched dibasic acid metabolism